Phosphatidylcholine Biosynthesis PC(22:4(7Z,10Z,13Z,16Z)/22:5(7Z,10Z,13Z,16Z,19Z)) (SMP0070398, PW071414)

Organism: Mus musculus
Category: Metabolite Pathway / Metabolic
Propagated by homology from PW015778

Reactions and transport
1. PS(22:4(7Z,10Z,13Z,16Z)/22:5(7Z,10Z,13Z,16Z,19Z)) => PE(22:4(7Z,10Z,13Z,16Z)/22:5(7Z,10Z,13Z,16Z,19Z)) + Carbon dioxide; enzyme: Phosphatidylserine decarboxylase proenzyme, mitochondrial (Pisd)
2. Transport: PE(22:4(7Z,10Z,13Z,16Z)/22:5(7Z,10Z,13Z,16Z,19Z)) [Endoplasmic Reticulum Membrane] => PE(22:4(7Z,10Z,13Z,16Z)/22:5(7Z,10Z,13Z,16Z,19Z)) [Mitochondrial membrane]
3. Transport: PE(22:4(7Z,10Z,13Z,16Z)/22:5(7Z,10Z,13Z,16Z,19Z)) [Mitochondrial Inner Membrane] => PE(22:4(7Z,10Z,13Z,16Z)/22:5(7Z,10Z,13Z,16Z,19Z)) [Mitochondrial membrane]
4. PE(22:4(7Z,10Z,13Z,16Z)/22:5(7Z,10Z,13Z,16Z,19Z)) + S-Adenosylmethionine => S-Adenosylhomocysteine + PE-NMe(22:4(7Z,10Z,13Z,16Z)/22:5(7Z,10Z,13Z,16Z,19Z)); enzyme: Phosphatidylethanolamine N-methyltransferase (Pemt)
5. PE-NMe(22:4(7Z,10Z,13Z,16Z)/22:5(7Z,10Z,13Z,16Z,19Z)) + S-Adenosylmethionine => S-Adenosylhomocysteine + PE-NMe2(22:4(7Z,10Z,13Z,16Z)/22:5(7Z,10Z,13Z,16Z,19Z)); enzyme: Phosphatidylethanolamine N-methyltransferase (Pemt); EC 2.1.1.71
6. PE-NMe2(22:4(7Z,10Z,13Z,16Z)/22:5(7Z,10Z,13Z,16Z,19Z)) + S-Adenosylmethionine => PC(22:4(7Z,10Z,13Z,16Z)/22:5(7Z,10Z,13Z,16Z,19Z)) + S-Adenosylhomocysteine; enzyme: Phosphatidylethanolamine N-methyltransferase (Pemt); EC 2.1.1.71
7. Transport: PC(22:4(7Z,10Z,13Z,16Z)/22:5(7Z,10Z,13Z,16Z,19Z)) [Endoplasmic Reticulum Membrane] => PC(22:4(7Z,10Z,13Z,16Z)/22:5(7Z,10Z,13Z,16Z,19Z)) [Mitochondrial membrane]
8. Ethanolamine + Adenosine triphosphate => Adenosine diphosphate + Hydrogen Ion + O-Phosphoethanolamine; enzyme: Choline kinase alpha (Chka); EC 2.7.1.82
9. Cytidine triphosphate + O-Phosphoethanolamine => CDP-Ethanolamine + Pyrophosphate; enzyme: Ethanolamine-phosphate cytidylyltransferase (Pcyt2); EC 2.7.7.14
10. DG(22:4(7Z,10Z,13Z,16Z)/22:5(7Z,10Z,13Z,16Z,19Z)/0:0) + CDP-Ethanolamine => Cytidine monophosphate + PE(22:4(7Z,10Z,13Z,16Z)/22:5(7Z,10Z,13Z,16Z,19Z)); enzyme: Choline/ethanolaminephosphotransferase 1 (Cept1)
11. Choline + Adenosine triphosphate => Adenosine diphosphate + Phosphorylcholine; enzyme: Choline kinase alpha (Chka)
12. Cytidine triphosphate + Phosphorylcholine => CDP-Choline + Pyrophosphate; enzyme: Choline-phosphate cytidylyltransferase A (Pcyt1a); EC 2.7.7.15
13. DG(22:4(7Z,10Z,13Z,16Z)/22:5(7Z,10Z,13Z,16Z,19Z)/0:0) + CDP-Choline => Cytidine monophosphate + PC(22:4(7Z,10Z,13Z,16Z)/22:5(7Z,10Z,13Z,16Z,19Z)) + Hydrogen Ion; enzyme: Choline/ethanolaminephosphotransferase 1 (Cept1)

Proteins
Choline-phosphate cytidylyltransferase A (Pcyt1a, P49586); Ethanolamine-phosphate cytidylyltransferase (Pcyt2, Q922E4); Choline kinase alpha (Chka, O54804); Choline/ethanolaminephosphotransferase 1 (Cept1, Q8BGS7); Phosphatidylethanolamine N-methyltransferase (Pemt, Q61907); Phosphatidylserine decarboxylase proenzyme, mitochondrial (Pisd, Q8BSF4)

Metabolites
Adenosine diphosphate; Adenosine triphosphate; CDP-Choline; CDP-Ethanolamine; Carbon dioxide; Choline; Cytidine monophosphate; Cytidine triphosphate; DG(22:4(7Z,10Z,13Z,16Z)/22:5(7Z,10Z,13Z,16Z,19Z)/0:0); Ethanolamine; Hydrogen Ion; O-Phosphoethanolamine; PC(22:4(7Z,10Z,13Z,16Z)/22:5(7Z,10Z,13Z,16Z,19Z)); PE(22:4(7Z,10Z,13Z,16Z)/22:5(7Z,10Z,13Z,16Z,19Z)); PE-NMe(22:4(7Z,10Z,13Z,16Z)/22:5(7Z,10Z,13Z,16Z,19Z)); PE-NMe2(22:4(7Z,10Z,13Z,16Z)/22:5(7Z,10Z,13Z,16Z,19Z)); PS(22:4(7Z,10Z,13Z,16Z)/22:5(7Z,10Z,13Z,16Z,19Z)); Phosphorylcholine; Pyrophosphate; S-Adenosylhomocysteine; S-Adenosylmethionine

Description
Phosphatidylcholines (PC) are a class of phospholipids that incorporate a phosphocholine headgroup into a diacylglycerol backbone. They are the most abundant phospholipid in eukaryotic cell membranes and has both structural and signalling roles. In eukaryotes, there exist two phosphatidylcholine biosynthesis pathways: the Kennedy pathway and the methylation pathway. The Kennedy pathway begins with the direct phosphorylation of free choline into phosphocholine followed by conversion into CDP-choline and subsequently phosphatidylcholine. It is the major synthesis route in animals. The methylation pathway involves the 3 successive methylations of phosphatidylethanolamine to form phosphatidylcholine. The first reaction of the Kennedy pathway involves the cytosol-localized enzyme choline/ethanolamine kinase catalyzing the conversion of choline into phosphocholine. Second, choline-phosphate cytidylyltransferase, localized to the endoplasmic reticulum membrane, catalyzes the conversion of phosphocholine to CDP-choline. Last, choline/ethanolaminephosphotransferase catalyzes phosphatidylcholine biosynthesis from CDP-choline. It requires either magnesium or manganese ions as cofactors. A parallel Kennedy pathway forms phosphatidylethanolamine from ethanolamine - the only difference being a different enzyme, ethanolamine-phosphate cytidylyltransferase, catalyzing the second step. Phosphatidylethanolamine is also synthesized from phosphatidylserine in the mitochondrial membrane by phosphatidylserine decarboxylase. Phosphatidylethanolamine funnels into the methylation pathway in which phosphatidylethanolamine N-methyltransferase (PEMT) then catalyzes three sequential N-methylation steps to convert phosphatidylethanolamine to phosphatidylcholine. PEMT uses S-adenosyl-L-methionine as a methyl donor.

References
PMID 15489334, PMID 21183079, PMID 19468303, PMID 15161093, PMID 12693553